peptidoglycan recycling I in an organism or community that the file does not name
Subsystem of SGB_021 (petemeng/metagenomics-best-practices), a genome-scale metabolic model of an organism or community that the file does not name. It holds 6 reactions and 3 genes.

- H+ + NADH + UDP-N-acetylglucosamine enolpyruvate -> NAD + UDP-MurNAc in the cytosol. UDP-N-acetylmuramate:NADP+ oxidoreductase (EC 1.3.1.98), encoded by SGB_021__k141_44375_2. MetaNetX MNXR108012.
- H+ + NADPH + UDP-N-acetylglucosamine enolpyruvate -> NADP + UDP-MurNAc in the cytosol. UDP-N-acetylmuramate:NADP+ oxidoreductase (EC 1.3.1.98), encoded by SGB_021__k141_44375_2. MetaNetX MNXR105041.
- H2O + N-Acetyl-D-galactosamine 6-phosphate <-> Acetate + D-Galactosamine 6-phosphate in the cytosol. N-Acetyl-D-galactosamine 6-phosphate amidohydrolase (EC 3.5.1.25), encoded by SGB_021__k141_54383_5. KEGG R05168; MetaNetX MNXR109369.
- H2O + MurNAc 6-phosphate -> H+ + D-Lactate + N-Acetyl-D-glucosamine 6-phosphate in the cytosol. N-acetylmuramate 6-phosphate hydro-lyase (N-acetyl-D-glucosamine 6-phosphate forming) (EC 4.2.1.126), encoded by SGB_021__k141_41254_7. KEGG R08555; MetaNetX MNXR95273.
- H2O + N-Acetyl-D-glucosamine 6-phosphate -> Acetate + D-Glucosamine phosphate in the cytosol. N-Acetyl-D-glucosamine-6-phosphate amidohydrolase (EC 3.5.1.25), encoded by SGB_021__k141_54383_5. KEGG R02059; MetaNetX MNXR95528.
- H2O + 2-acetamido-3-O-[(1R)-1-carboxylatoethyl]-2-deoxy-6-O-phosphonato-beta-D-glucopyranose -> D-Lactate + N-Acetyl-D-glucosamine 6-phosphate in the cytosol. N-acetylmuramate 6-phosphate hydro-lyase (N-acetyl-D-glucosamine 6-phosphate forming) (EC 4.2.1.126), encoded by SGB_021__k141_41254_7.